Terpenoid backbone biosynthesis in Nonlabens dokdonensis DSW-6
Subsystem of KBase model GCF_000332115.1, a genome-scale metabolic model of Nonlabens dokdonensis DSW-6. It holds 10 reactions and 5 genes.
The model file names no subsystems; reactions are grouped by the subsystem or pathway that their identifiers have in BiGG, VMH, KEGG or MetaCyc, so a group may be only a fragment of its pathway.

1. (R)-Mevalonate:NADP+ oxidoreductase (CoA acylating), EC 1.1.1.34
   2 NADPH + 2 H+ + HMG-CoA => 2 NADP + CoA + Mevalonic acid  (cytosol)
   KEGG R02082

2. ATP:(R)-mevalonate 5-phosphotransferase, EC 2.7.1.36
   ATP + Mevalonic acid <=> ADP + H+ + 5-phosphomevalonate  (cytosol)
   Genes: DDD_RS09325
   KEGG R02245

3. ATP:(R)-5-phosphomevalonate phosphotransferase, EC 2.7.4.2
   ATP + H+ + 5-phosphomevalonate => ADP + 5-diphosphomevalonate  (cytosol)
   KEGG R03245

4. ATP:(R)-5-diphosphomevalonate carboxy-lyase (adding ATP; isopentenyl-diphosphate-forming), EC 4.1.1.33
   ATP + 5-diphosphomevalonate => ADP + Phosphate + CO2 + Isopentenyldiphosphate  (cytosol)
   Genes: DDD_RS09320
   KEGG R01121

5. trans,trans-Farnesyl-diphosphate:isopentenyl-diphosphate farnesyltranstransferase, EC 2.5.1.29
   Isopentenyldiphosphate + Farnesyldiphosphate => PPi + H+ + Geranylgeranyl diphosphate  (cytosol)
   Genes: DDD_RS08475
   KEGG R02061

6. Isopentenyl-diphosphate delta3-delta2-isomerase, EC 5.3.3.2
   Isopentenyldiphosphate <=> DMAPP  (cytosol)
   Genes: DDD_RS09955
   KEGG R01123

7. Dimethylallyl-diphosphate:isopentenyl-diphosphate, EC 2.5.1.1
   Isopentenyldiphosphate + DMAPP => PPi + H+ + Geranyldiphosphate  (cytosol)
   Genes: DDD_RS08475
   KEGG R01658

8. Geranyl-diphosphate:isopentenyl-diphosphate geranyltrans-transferase, EC 2.5.1.10
   Isopentenyldiphosphate + Geranyldiphosphate => PPi + H+ + Farnesyldiphosphate  (cytosol)
   Genes: DDD_RS08475
   KEGG R02003

9. Undecaprenyl diphosphate synthase, EC 2.5.1.31
   8 Isopentenyldiphosphate + Farnesyldiphosphate <=> 8 PPi + 8 H+ + Bactoprenyl diphosphate  (cytosol)
   Genes: DDD_RS07710

10. (2E,6E)-farnesyl-diphosphate:isopentenyl-diphosphate farnesyltranstransferase (adding 3 isopentenyl units), EC 2.5.1.83
   3 Isopentenyldiphosphate + Farnesyldiphosphate => 3 PPi + 3 H+ + all-trans-Hexaprenyl diphosphate  (cytosol)
   KEGG R09245

Genes: DDD_RS08475, DDD_RS09955, DDD_RS09320, DDD_RS09325, DDD_RS07710